Peptidoglycan biosynthesis - Flagellimonas sp. HMM57
KEGG pathway flg00550
Organism: Flagellimonas sp. HMM57 (Prokaryotes > Bacteria > Bacteroidota > Flagellimonas)
The steps and any description are KEGG's general ones. This genome's genes are matched to them by orthology.
Class: Metabolism > Glycan biosynthesis and metabolism

[Reactions]
* UDP-N-acetyl-alpha-D-glucosamine => UDP-N-acetyl-3-(1-carboxyvinyl)-D-glucosamine. Phosphoenolpyruvate + UDP-N-acetyl-alpha-D-glucosamine <=> UDP-N-acetyl-3-(1-carboxyvinyl)-D-glucosamine + Orthophosphate (R00660, EC 2.5.1.7). Catalysed by UDP-N-acetylglucosamine 1-carboxyvinyltransferase: murA (LV716_17680).
* UDP-N-acetyl-3-(1-carboxyvinyl)-D-glucosamine => UDP-N-acetylmuramate. UDP-N-acetylmuramate + NAD+ <=> UDP-N-acetyl-3-(1-carboxyvinyl)-D-glucosamine + NADH + H+ (R03191, EC 1.3.1.98). Catalysed by UDP-N-acetylmuramate dehydrogenase: murB (LV716_02430).
* UDP-N-acetylmuramate => UDP-N-acetylmuramoyl-L-alanine. ATP + UDP-N-acetylmuramate + L-Alanine <=> ADP + Orthophosphate + UDP-N-acetylmuramoyl-L-alanine (R03193, EC 6.3.2.8). Catalysed by UDP-N-acetylmuramate--alanine ligase: murC (LV716_03205).
* UDP-N-acetylmuramoyl-L-alanine => UDP-N-acetylmuramoyl-L-alanyl-D-glutamate. ATP + UDP-N-acetylmuramoyl-L-alanine + D-Glutamate <=> ADP + Orthophosphate + UDP-N-acetylmuramoyl-L-alanyl-D-glutamate (R02783, EC 6.3.2.9). Catalysed by UDP-N-acetylmuramoylalanine--D-glutamate ligase: murD (LV716_03220).
* UDP-N-acetylmuramoyl-L-alanyl-gamma-D-glutamyl-L-lysine + D-Alanyl-D-alanine => UDPMurNAc(oyl-L-Ala-D-gamma-Glu-L-Lys-D-Ala-D-Ala). ATP + UDP-N-acetylmuramoyl-L-alanyl-gamma-D-glutamyl-L-lysine + D-Alanyl-D-alanine <=> ADP + Orthophosphate + UDPMurNAc(oyl-L-Ala-D-gamma-Glu-L-Lys-D-Ala-D-Ala) (R04573, EC 6.3.2.10). Catalysed by UDP-N-acetylmuramoyl-tripeptide--D-alanyl-D-alanine ligase: murF (LV716_11475).
* UDPMurNAc(oyl-L-Ala-D-gamma-Glu-L-Lys-D-Ala-D-Ala) + di-trans,poly-cis-Undecaprenyl phosphate => MurAc(oyl-L-Ala-D-gamma-Glu-L-Lys-D-Ala-D-Ala)-diphospho-undecaprenol. UDPMurNAc(oyl-L-Ala-D-gamma-Glu-L-Lys-D-Ala-D-Ala) + di-trans,poly-cis-Undecaprenyl phosphate <=> UMP + MurAc(oyl-L-Ala-D-gamma-Glu-L-Lys-D-Ala-D-Ala)-diphospho-undecaprenol (R05629, EC 2.7.8.13). Catalysed by phospho-N-acetylmuramoyl-pentapeptide-transferase: mraY (LV716_03225).
* MurAc(oyl-L-Ala-D-gamma-Glu-L-Lys-D-Ala-D-Ala)-diphospho-undecaprenol => Undecaprenyl-diphospho-N-acetylmuramoyl-(N-acetylglucosamine)-L-alanyl-gamma-D-glutamyl-L-lysyl-D-alanyl-D-alanine. MurAc(oyl-L-Ala-D-gamma-Glu-L-Lys-D-Ala-D-Ala)-diphospho-undecaprenol + UDP-N-acetyl-alpha-D-glucosamine <=> Undecaprenyl-diphospho-N-acetylmuramoyl-(N-acetylglucosamine)-L-alanyl-gamma-D-glutamyl-L-lysyl-D-alanyl-D-alanine + UDP (R05662, EC 2.4.1.227). Catalysed by UDP-N-acetylglucosamine--N-acetylmuramyl-(pentapeptide) pyrophosphoryl-undecaprenol N-acetylglucosamine transferase: murG (LV716_03210).
* UDP-N-acetylmuramoyl-L-alanyl-D-glutamate => UDP-N-acetylmuramoyl-L-alanyl-gamma-D-glutamyl-meso-2,6-diaminopimelate. ATP + UDP-N-acetylmuramoyl-L-alanyl-D-glutamate + meso-2,6-Diaminoheptanedioate <=> ADP + Orthophosphate + UDP-N-acetylmuramoyl-L-alanyl-gamma-D-glutamyl-meso-2,6-diaminopimelate (R02788, EC 6.3.2.13). Catalysed by UDP-N-acetylmuramoyl-L-alanyl-D-glutamate--2,6-diaminopimelate ligase: LV716_03230.
* UDP-N-acetylmuramoyl-L-alanyl-gamma-D-glutamyl-meso-2,6-diaminopimelate + D-Alanyl-D-alanine => UDP-N-acetylmuramoyl-L-alanyl-D-glutamyl-6-carboxy-L-lysyl-D-alanyl-D-alanine. ATP + UDP-N-acetylmuramoyl-L-alanyl-gamma-D-glutamyl-meso-2,6-diaminopimelate + D-Alanyl-D-alanine <=> ADP + Orthophosphate + UDP-N-acetylmuramoyl-L-alanyl-D-glutamyl-6-carboxy-L-lysyl-D-alanyl-D-alanine (R04617, EC 6.3.2.10). Catalysed by UDP-N-acetylmuramoyl-tripeptide--D-alanyl-D-alanine ligase: murF.
* UDP-N-acetylmuramoyl-L-alanyl-D-glutamyl-6-carboxy-L-lysyl-D-alanyl-D-alanine + di-trans,poly-cis-Undecaprenyl phosphate => Undecaprenyl-diphospho-N-acetylmuramoyl-L-alanyl-D-glutamyl-meso-2,6-diaminopimeloyl-D-alanyl-D-alanine. UDP-N-acetylmuramoyl-L-alanyl-D-glutamyl-6-carboxy-L-lysyl-D-alanyl-D-alanine + di-trans,poly-cis-Undecaprenyl phosphate <=> UMP + Undecaprenyl-diphospho-N-acetylmuramoyl-L-alanyl-D-glutamyl-meso-2,6-diaminopimeloyl-D-alanyl-D-alanine (R05630, EC 2.7.8.13). Catalysed by phospho-N-acetylmuramoyl-pentapeptide-transferase: mraY.
* Undecaprenyl-diphospho-N-acetylmuramoyl-L-alanyl-D-glutamyl-meso-2,6-diaminopimeloyl-D-alanyl-D-alanine => Undecaprenyl-diphospho-N-acetylmuramoyl-(N-acetylglucosamine)-L-alanyl-D-glutamyl-meso-2,6-diaminopimeloyl-D-alanyl-D-alanine. Undecaprenyl-diphospho-N-acetylmuramoyl-L-alanyl-D-glutamyl-meso-2,6-diaminopimeloyl-D-alanyl-D-alanine + UDP-N-acetyl-alpha-D-glucosamine <=> Undecaprenyl-diphospho-N-acetylmuramoyl-(N-acetylglucosamine)-L-alanyl-D-glutamyl-meso-2,6-diaminopimeloyl-D-alanyl-D-alanine + UDP (R05032, EC 2.4.1.227). Catalysed by UDP-N-acetylglucosamine--N-acetylmuramyl-(pentapeptide) pyrophosphoryl-undecaprenol N-acetylglucosamine transferase: murG.
* UDP-N-acetyl-3-(1-carboxyvinyl)-D-glucosamine => UDP-N-acetylmuramate. UDP-N-acetylmuramate + NADP+ <=> UDP-N-acetyl-3-(1-carboxyvinyl)-D-glucosamine + NADPH + H+ (R03192, EC 1.3.1.98). Catalysed by UDP-N-acetylmuramate dehydrogenase: murB.
* D-Alanine <=> D-Alanyl-D-alanine. ATP + 2 D-Alanine <=> ADP + Orthophosphate + D-Alanyl-D-alanine (R01150, EC 6.3.2.4). Catalysed by D-alanine-D-alanine ligase: LV716_02300.
* trans,trans-Farnesyl diphosphate => di-trans,poly-cis-Undecaprenyl diphosphate. trans,trans-Farnesyl diphosphate + 8 Isopentenyl diphosphate <=> di-trans,poly-cis-Undecaprenyl diphosphate + 8 Diphosphate (R06447, EC 2.5.1.31). Catalysed by undecaprenyl diphosphate synthase: LV716_03725.
* di-trans,poly-cis-Undecaprenyl diphosphate => di-trans,poly-cis-Undecaprenyl phosphate. di-trans,poly-cis-Undecaprenyl diphosphate + H2O <=> di-trans,poly-cis-Undecaprenyl phosphate + Orthophosphate (R05627, EC 3.6.1.27). Catalysed by undecaprenyl-diphosphatase: LV716_09815; undecaprenyl-diphosphatase: LV716_02650, LV716_13205, LV716_17875.

[Other genes on the map]
* LV716_07115: transglycosylase domain-containing protein [K05366; EC 2.4.99.28, 3.4.16.4]
* pbpC (LV716_11045): penicillin-binding protein 1C [K05367; EC 2.4.99.28]
* LV716_10550: penicillin-binding protein 2 [K05515; EC 3.4.16.4]
* LV716_03235: transpeptidase family protein [K03587; EC 3.4.16.4]
* LV716_14300: D-alanyl-D-alanine carboxypeptidase [K07259; EC 3.4.16.4, 3.4.21.-]
